One subsystem of AGORA2 Staphylococcus aureus HI111, a genome-scale metabolic model of Staphylococcus aureus HI111, version 2.01: 3 reactions and 8 genes.

1. Superoxide Dismutase, EC 1.15.1.1
   2 proton + 2 superoxide -> Hydrogen peroxide + O2  (cytosol)
   Genes: (SW9_RS16665 or SW9_RS10375) or (SW9_RS10375 or SW9_RS16665)

2. hydrogen peroxide reductase (thioredoxin), EC 1.11.1.7
   Hydrogen peroxide + Reduced thioredoxin -> 2 Water + Oxidized thioredoxin  (cytosol)
   Genes: SW9_RS12365 or SW9_RS06755 or SW9_RS06785 or SW9_RS08025 or SW9_RS15295

3. Hydrogen-Peroxide:Hydrogen-Peroxide Oxidoreductase Ec:1.11.1.6
   2 Hydrogen peroxide -> 2 Water + O2  (cytosol)
   Genes: SW9_RS09005

Genes: SW9_RS16665, SW9_RS10375, SW9_RS12365, SW9_RS06755, SW9_RS06785, SW9_RS08025, SW9_RS15295, SW9_RS09005

Subsystem: ROS detoxification